Organism: Homo sapiens
Category: Metabolic

Reactions and transport:
1. NADH + Dihydroxyacetone phosphate + Hydrogen Ion => NAD + Glycerol 3-phosphate; catalysed by Glycerol-3-phosphate dehydrogenase [NAD(+)], cytoplasmic (GPD1)
2. Anteisopentacosanoyl-CoA + Glycerol 3-phosphate => Coenzyme A + LPA(a-25:0/0:0); catalysed by Glycerol-3-phosphate acyltransferase 1, mitochondrial (GPAM)
3. LPA(a-25:0/0:0) + Stearoyl-CoA => Coenzyme A + PA(a-25:0/18:0); catalysed by 1-acyl-sn-glycerol-3-phosphate acyltransferase alpha (AGPAT1)
4. Water + PA(a-25:0/18:0) => DG(a-25:0/18:0/0:0) + Phosphate; catalysed by Phosphatidate phosphatase LPIN1 (LPIN1)
5. DG(a-25:0/18:0/0:0) + Isodocosanoyl-CoA => Coenzyme A + TG(a-25:0/18:0/i-22:0); catalysed by Diacylglycerol O-acyltransferase 1 (DGAT1)

Linked pathways:
Glycolysis via Dihydroxyacetone phosphate

Proteins:
Glycerol-3-phosphate acyltransferase 1, mitochondrial (GPAM, Q9HCL2); Glycerol-3-phosphate dehydrogenase [NAD(+)], cytoplasmic (GPD1, P21695); 1-acyl-sn-glycerol-3-phosphate acyltransferase alpha (AGPAT1, Q99943); Diacylglycerol O-acyltransferase 1 (DGAT1, O75907); Phosphatidate phosphatase LPIN1 (LPIN1, Q14693)

Metabolites:
Anteisopentacosanoyl-CoA; Coenzyme A; DG(a-25:0/18:0/0:0); Dihydroxyacetone phosphate; Glycerol 3-phosphate; Hydrogen Ion; Isodocosanoyl-CoA; LPA(a-25:0/0:0); NAD; NADH; PA(a-25:0/18:0); Phosphate; Stearoyl-CoA; TG(a-25:0/18:0/i-22:0); Water

Description:
A triglyceride (TG, triacylglycerol, TAG, or triacylglyceride) is an ester derived from glycerol and three fatty acids. Triglycerides are the main constituents of body fat in humans and other animals, as well as vegetable fat. They are also present in the blood to enable the bidirectional transference of adipose fat and blood glucose from the liver, and are a major component of human skin oils. (Wikipedia) De novo biosynthesis of triglycerides is also known as the phosphatidic acid pathway, and it is mainly associated with the liver and adipose tissue. All membrane-localized enzymes are coloured dark green in the image. First, dihydroxyacetone phosphate (or glycerone phosphate) from glycolysis is used by the cytosolic enzyme glycerol-3-phosphate dehydrogenase [NAD(+)] to synthesize sn-glycerol 3-phosphate. Second, the mitochondrial outer membrane enzyme glycerol-3-phosphate acyltransferase esterifies an acyl-group to the sn-1 position of sn-glycerol 3-phosphate to form 1-acyl-sn-glycerol 3-phosphate (lysophosphatidic acid or LPA). The next three steps are localized to the endoplasmic reticulum membrane. The enzyme 1-acyl-sn-glycerol-3-phosphate acyltransferase converts LPA into phosphatidic acid (1,2-diacyl-sn-glycerol 3-phosphate) by esterifying an acyl-group to the sn-2 position of the glycerol backbone. Next, magnesium-dependent phosphatidate phosphatase catalyzes the conversion of phosphatidic acid into diacylglycerol. Last, the enzyme diacylglycerol O-acyltransferase synthesizes triacylglycerol from diacylglycerol and a fatty acyl-CoA.

References:
PMID 18238778, PMID 21873652, PMID 16214399, PMID 8944226, PMID 24549054, PMID 7772607, PMID 14702039, PMID 17974005

Pathway: De Novo Triacylglycerol Biosynthesis TG(a-25:0/18:0/i-22:0) (SMP0038965, PW039869)